One subsystem of SRR9206185.asm1 (Gibbons-Lab/2021_microbiome_course_data), a genome-scale metabolic model of an organism or community that the file does not name: 5 reactions and 4 genes.
The model file names no subsystems; reactions are grouped by the subsystem or pathway that their identifiers have in BiGG, VMH, KEGG or MetaCyc, so a group may be only a fragment of its pathway.

1. Dihydrodipicolinate reductase (NADH) reversible, EC 1.3.1.26
   2,3-Dihydrodipicolinate + H+ + Nicotinamide adenine dinucleotide - reduced → Nicotinamide adenine dinucleotide + 2,3,4,5-Tetrahydrodipicolinate  (cytosol)
   Genes: k141_156_109
   MetaNetX MNXR134417

2. L-2,3,4,5-tetrahydrodipicolinate N2-acetyltransferase, EC 2.3.1.-, 2.3.1.89
   Acetyl-CoA + H2O + 2,3,4,5-Tetrahydrodipicolinate ⇌ Coenzyme A + N-Acetyl-L-2-amino-6-oxopimelate  (cytosol)
   Genes: k141_2_18
   Rhea 13085, 13086; KEGG R04364; MetaNetX MNXR95864

3. E N-acetyl-L,L-diaminopimelate aminotransferase, EC 2.6.1.-
   L-Glutamate + N-Acetyl-L-2-amino-6-oxopimelate ⇌ 2-Oxoglutarate + N6-Acetyl-LL-2,6-diaminoheptanedioate  (cytosol)
   Genes: k141_128_263
   Rhea 25315, 25316; KEGG R04467; MetaNetX MNXR95434

4. AACT
   Acetyl-CoA + 2-Oxoglutarate + H2O + 2 H+ ⇌ Coenzyme A + 2 Hydroxybutane 1 2 4 tricarboxylate C7H7O7  (cytosol)
   Genes: k141_94_2

5. HICITD
   Homoisocitrate C7H7O7 + Nicotinamide adenine dinucleotide ⇌ 2 Oxoadipate + CO2 + 3 H+ + Nicotinamide adenine dinucleotide - reduced  (cytosol)
   Genes: k141_94_2

Genes: k141_94_2, k141_128_263, k141_156_109, k141_2_18

Subsystem: Lysine biosynthesis